Path2Models BMID000000141940: D-Alanine metabolism
Organism: Clostridium botulinum A str. ATCC 3502
2 reactions and 8 genes.
The model assigns no subsystems; reactions are grouped by the KEGG pathway of their KEGG reaction, so a group may be only a fragment of its pathway. Arrows are two-way because the pipeline did not curate directions.

1. D-alanine:D-alanine ligase (ADP-forming) (MNXR614_i), EC 6.3.2.4
   H(+) + D-alanyl-D-alanine + ADP + phosphate <=> 2 D-alanine zwitterion + ATP  (intracellular)
   Genes: CBO_RS02450 or MetaCyc_GJ72_513_MONOMER

2. alanine racemase (MNXR626_i), EC 5.1.1.1
   D-alanine zwitterion <=> L-alanine zwitterion  (intracellular)
   Genes: alr or alr or alr or MetaCyc_GJ72_2038_MONOMER or MetaCyc_GJ72_2068_MONOMER or MetaCyc_GJ72_327_MONOMER or MetaCyc_GJ72_1715_MONOMER or MetaCyc_GJ72_3526_MONOMER

Genes: CBO_RS02450, MetaCyc_GJ72_513_MONOMER, alr, MetaCyc_GJ72_2038_MONOMER, MetaCyc_GJ72_2068_MONOMER, MetaCyc_GJ72_327_MONOMER, MetaCyc_GJ72_1715_MONOMER, MetaCyc_GJ72_3526_MONOMER